Terpenoid backbone biosynthesis in uncultured Faecalibacterium sp.
Subsystem of 259315.0 (lanl/friendlyNets), a genome-scale metabolic model of uncultured Faecalibacterium sp.. It holds 11 reactions and 6 genes.
The model file names no subsystems; reactions are grouped by the subsystem or pathway that their identifiers have in BiGG, VMH, KEGG or MetaCyc, so a group may be only a fragment of its pathway.

reaction | equation | compartment | EC | gene rule | PMID
1-Deoxy-D-xylulose-5-phosphate isomeroreductase | 2-C-methyl-D-erythritol4-phosphate + NADP <=> 1-deoxy-D-xylulose5-phosphate + NADPH + H+ | cytosol | 1.1.1.267 | SCH80681.1 | -
CTP: 2-C-Methyl-D-erythritol 4-phosphate cytidylyltransferase | CTP + 2-C-methyl-D-erythritol4-phosphate => PPi + 4--cytidine5-diphospho-2-C-methyl-D-erythritol | cytosol | 2.7.7.60 | - | -
ATP:4-(Cytidine 5'-diphospho)-2-C-methyl-D-erythritol 2-phosphotransferase | 4--cytidine5-diphospho-2-C-methyl-D-erythritol + ATP => ADP + H+ + 2-phospho-4--cytidine5-diphospho-2-C-methyl-D-erythritol | cytosol | 2.7.1.148 | SCH26222.1 | -
2-Phospho-4-(cytidine 5'-diphospho)-2-C-methyl-D-erythritol CMP-lyase (cyclizing) | 2-phospho-4--cytidine5-diphospho-2-C-methyl-D-erythritol <=> 2-C-methyl-D-erythritol2-4-cyclodiphosphate + CMP | cytosol | 4.6.1.12 | SCH34475.1 | -
(E)-4-hydroxy-3-methylbut-2-en-1-yl-diphosphate:oxidized ferredoxinoxidoreductase (hydrating) | 2 H+ + 2-C-methyl-D-erythritol2-4-cyclodiphosphate + 2 Reducedferredoxin => H2O + 1-Hydroxy-2-methyl-2-butenyl 4-diphosphate + 2 Oxidizedferredoxin | cytosol | 1.17.7.1 | - | -
1-hydroxy-2-methyl-2-(E)-butenyl 4-diphosphate reductase (dmpp) | 1-Hydroxy-2-methyl-2-butenyl 4-diphosphate + NADH + H+ => DMAPP + H2O + NAD | cytosol | 1.17.1.2 | SCH71049.1 | -
Dimethylallyl-diphosphate:isopentenyl-diphosphate | Isopentenyldiphosphate + DMAPP => PPi + H+ + Geranyldiphosphate | cytosol | 2.5.1.1 | - | -
Geranyl-diphosphate:isopentenyl-diphosphate geranyltrans-transferase | Geranyldiphosphate + Isopentenyldiphosphate => PPi + H+ + Farnesyldiphosphate | cytosol | 2.5.1.10 | SCH14672.1 | -
(2E,6E)-farnesyl-diphosphate:isopentenyl-diphosphate farnesyltranstransferase (adding 4 isopentenyl units) | 4 Isopentenyldiphosphate + Farnesyldiphosphate => 4 PPi + 4 H+ + all-trans-Heptaprenyl diphosphate | cytosol | 2.5.1.30 | SCH95356.1 | -
isopentenyl-diphosphate:NAD(P)+ oxidoreductase | NADPH + H+ + 1-Hydroxy-2-methyl-2-butenyl 4-diphosphate => H2O + NADP + Isopentenyldiphosphate | cytosol | 1.17.1.2 | SCH71049.1 | -
(2E,6E)-farnesyl-diphosphate:isopentenyl-diphosphate cistransferase (adding 8 isopentenyl units) | 7 Isopentenyldiphosphate + trans,trans,cis-Geranylgeranyl diphosphate => 7 PPi + 7 H+ + Bactoprenyl diphosphate | cytosol | 2.5.1.31 | - | -

Genes: SCH80681.1, SCH34475.1, SCH26222.1, SCH71049.1, SCH14672.1, SCH95356.1